A KEGG organism pathway
Organism: Neisseria weixii (Prokaryotes > Bacteria > Betaproteobacteria > Neisseria)
Derived from the reference map by orthology, which does not show that the pathway is active here.

Reaction sequence 1:
1) ADP => dADP. dADP + Thioredoxin disulfide + H2O <=> Thioredoxin + ADP (R02017, EC 1.17.4.1). Catalysed by ribonucleoside-diphosphate reductase alpha chain: CGZ65_07655; ribonucleoside-diphosphate reductase beta chain: CGZ65_07650.
2) dADP <=> dATP. ATP + dADP <=> ADP + dATP (R01137, EC 2.7.4.6). Catalysed by nucleoside-diphosphate kinase: CGZ65_04890.
3) New starting compound: GDP => dGDP. dGDP + Thioredoxin disulfide + H2O <=> GDP + Thioredoxin (R02019, EC 1.17.4.1). Catalysed by ribonucleoside-diphosphate reductase alpha chain: CGZ65_07655; ribonucleoside-diphosphate reductase beta chain: CGZ65_07650.
4) dGDP <=> dGTP. ATP + dGDP <=> ADP + dGTP (R01857, EC 2.7.4.6). Catalysed by nucleoside-diphosphate kinase: CGZ65_04890.
5) New starting compound: CDP => dCDP. dCDP + Thioredoxin disulfide + H2O <=> Thioredoxin + CDP (R02024, EC 1.17.4.1). Catalysed by ribonucleoside-diphosphate reductase alpha chain: CGZ65_07655; ribonucleoside-diphosphate reductase beta chain: CGZ65_07650.
6) dCDP <=> dCTP. ATP + dCDP <=> ADP + dCTP (R02326, EC 2.7.4.6). Catalysed by nucleoside-diphosphate kinase: CGZ65_04890.
7) New starting compound: UDP <=> dUDP. dUDP + Thioredoxin disulfide + H2O <=> Thioredoxin + UDP (R02018, EC 1.17.4.1). Catalysed by ribonucleoside-diphosphate reductase alpha chain: CGZ65_07655; ribonucleoside-diphosphate reductase beta chain: CGZ65_07650.
8) dUDP <=> dUTP. ATP + dUDP <=> ADP + dUTP (R02331, EC 2.7.4.6). Catalysed by nucleoside-diphosphate kinase: CGZ65_04890.

Reaction sequence 2:
1) UDP <=> dUDP. Reaction R02018 (CGZ65_07655, CGZ65_07650), as in step 7 of reaction sequence 1.
2) dUDP <=> dUTP. Reaction R02331 (CGZ65_04890), as in step 8 of reaction sequence 1.
3) dUTP => dUMP. dUTP + H2O <=> dUMP + Diphosphate (R02100, EC 3.6.1.23). Catalysed by dUTP diphosphatase: CGZ65_03890.
4) dUMP => dTMP. dUMP + 5,10-Methylenetetrahydrofolate <=> Dihydrofolate + dTMP (R02101, EC 2.1.1.45). Catalysed by thymidylate synthase: CGZ65_11430.
5) dTMP => dTDP. ATP + dTMP <=> ADP + dTDP (R02094, EC 2.7.4.9). Catalysed by dTMP kinase: CGZ65_03150.
6) dTDP <=> dTTP. ATP + dTDP <=> ADP + dTTP (R02093, EC 2.7.4.6). Catalysed by nucleoside-diphosphate kinase: CGZ65_04890.

Reaction sequence 3:
1) IMP => Xanthosine 5'-phosphate. IMP + NAD+ + H2O <=> Xanthosine 5'-phosphate + NADH + H+ (R01130, EC 1.1.1.205). Catalysed by IMP dehydrogenase: CGZ65_06855.
2) Xanthosine 5'-phosphate => GMP. ATP + Xanthosine 5'-phosphate + Ammonia <=> AMP + Diphosphate + GMP (R01230, EC 6.3.5.2). Catalysed by GMP synthase (glutamine-hydrolysing): CGZ65_08180. Alternatively: ATP + Xanthosine 5'-phosphate + L-Glutamine + H2O <=> AMP + Diphosphate + GMP + L-Glutamate (R01231, EC 6.3.5.2). Catalysed by GMP synthase (glutamine-hydrolysing): CGZ65_08180.
3) GMP <=> GDP. ATP + GMP <=> ADP + GDP (R00332, EC 2.7.4.8). Catalysed by guanylate kinase: CGZ65_02925.
4) GDP <=> GTP. ATP + GDP <=> ADP + GTP (R00330, EC 2.7.4.6). Catalysed by nucleoside-diphosphate kinase: CGZ65_04890.

Reaction sequence 4:
1) UMP <=> UDP. ATP + UMP <=> ADP + UDP (R00158, EC 2.7.4.22). Catalysed by uridylate kinase: CGZ65_00765.
2) UDP <=> UTP. ATP + UDP <=> ADP + UTP (R00156, EC 2.7.4.6). Catalysed by nucleoside-diphosphate kinase: CGZ65_04890.
3) UTP => CTP. ATP + UTP + Ammonia <=> ADP + Orthophosphate + CTP (R00571, EC 6.3.4.2). Catalysed by CTP synthase: pyrG (CGZ65_07905). Alternatively: ATP + UTP + L-Glutamine + H2O <=> ADP + Orthophosphate + CTP + L-Glutamate (R00573, EC 6.3.4.2). Catalysed by CTP synthase: pyrG.
4) CTP <=> CDP. ATP + CDP <=> ADP + CTP (R00570, EC 2.7.4.6). Catalysed by nucleoside-diphosphate kinase: CGZ65_04890.

Reaction sequence 5 (genes listed for only part of it):
1) IMP => N6-(1,2-Dicarboxyethyl)-AMP. GTP + IMP + L-Aspartate <=> GDP + Orthophosphate + N6-(1,2-Dicarboxyethyl)-AMP (R01135, EC 6.3.4.4). Catalysed by adenylosuccinate synthase: CGZ65_04375.
2) N6-(1,2-Dicarboxyethyl)-AMP => AMP. Reaction R01083. No gene is listed for this step.
3) AMP <=> ADP. ATP + AMP <=> 2 ADP (R00127, EC 2.7.4.3). Catalysed by adenylate kinase: CGZ65_03320.
4) ADP <=> ATP. ATP + NDP <=> ADP + Nucleoside triphosphate (R00331, EC 2.7.4.6). Catalysed by nucleoside-diphosphate kinase: CGZ65_04890.

Further reactions:
- IMP => Inosine. IMP + H2O <=> Inosine + Orthophosphate (R01126, EC 3.1.3.5). Catalysed by 5'/3'-nucleotidase: CGZ65_07710.
- AMP => Adenosine. AMP + H2O <=> Adenosine + Orthophosphate (R00183, EC 3.1.3.5). Catalysed by 5'/3'-nucleotidase: CGZ65_07710.
- GMP => Guanosine. GMP + H2O <=> Guanosine + Orthophosphate (R01227, EC 3.1.3.5). Catalysed by 5'/3'-nucleotidase: CGZ65_07710.
- Adenine <=> AMP. AMP + Diphosphate <=> Adenine + 5-Phospho-alpha-D-ribose 1-diphosphate (R00190, EC 2.4.2.7). Catalysed by adenine phosphoribosyltransferase: CGZ65_02930.
- Adenine => Hypoxanthine. Adenine + H2O <=> Hypoxanthine + Ammonia (R01244, EC 3.5.4.2). Catalysed by adenine deaminase: CGZ65_06330.
- Hypoxanthine => IMP. IMP + Diphosphate <=> Hypoxanthine + 5-Phospho-alpha-D-ribose 1-diphosphate (R01132, EC 2.4.2.8). Catalysed by hypoxanthine phosphoribosyltransferase: CGZ65_01925.
- dGTP => Deoxyguanosine. dGTP + H2O <=> Deoxyguanosine + Triphosphate (R01856, EC 3.1.5.1). Catalysed by dGTPase: CGZ65_02785.
- dGMP => Deoxyguanosine. dGMP + H2O <=> Deoxyguanosine + Orthophosphate (R01968, EC 3.1.3.5). Catalysed by 5'/3'-nucleotidase: CGZ65_07710.
- Guanine => GMP. GMP + Diphosphate <=> Guanine + 5-Phospho-alpha-D-ribose 1-diphosphate (R01229, EC 2.4.2.8). Catalysed by hypoxanthine phosphoribosyltransferase: CGZ65_01925.
- dGMP <=> dGDP. ATP + dGMP <=> ADP + dGDP (R02090, EC 2.7.4.8). Catalysed by guanylate kinase: CGZ65_02925.
- Uracil => UMP. UMP + Diphosphate <=> Uracil + 5-Phospho-alpha-D-ribose 1-diphosphate (R00966, EC 2.4.2.9). Catalysed by uracil phosphoribosyltransferase: CGZ65_07355.
- UMP => Uridine. UMP + H2O <=> Uridine + Orthophosphate (R00963, EC 3.1.3.5). Catalysed by 5'/3'-nucleotidase: CGZ65_07710.
- CMP => Cytidine. CMP + H2O <=> Cytidine + Orthophosphate (R00511, EC 3.1.3.5). Catalysed by 5'/3'-nucleotidase: CGZ65_07710.
- CMP <=> CDP. ATP + CMP <=> ADP + CDP (R00512, EC 2.7.4.25). Catalysed by CMP/dCMP kinase: CGZ65_04870.
- dUMP => dUDP. ATP + dUMP <=> ADP + dUDP (R02098, EC 2.7.4.9). Catalysed by dTMP kinase: CGZ65_03150.
- dUMP => Deoxyuridine. dUMP + H2O <=> Deoxyuridine + Orthophosphate (R02102, EC 3.1.3.5). Catalysed by 5'/3'-nucleotidase: CGZ65_07710.
- dCMP => Deoxycytidine. dCMP + H2O <=> Deoxycytidine + Orthophosphate (R01664, EC 3.1.3.5). Catalysed by 5'/3'-nucleotidase: CGZ65_07710.
- dCMP <=> dCDP. ATP + dCMP <=> ADP + dCDP (R01665, EC 2.7.4.25). Catalysed by CMP/dCMP kinase: CGZ65_04870.
- dCTP => dUTP. dCTP + H2O <=> dUTP + Ammonia (R02325, EC 3.5.4.13). Catalysed by dCTP deaminase: CGZ65_09645.
- dTMP => Thymidine. dTMP + H2O <=> Thymidine + Orthophosphate (R01569, EC 3.1.3.5). Catalysed by 5'/3'-nucleotidase: CGZ65_07710.
- dTTP => dTMP. dTTP + H2O <=> dTMP + Diphosphate (R11323, EC 3.6.1.-). Catalysed by nucleoside triphosphate pyrophosphatase: CGZ65_03060.
- Xanthine => Xanthosine 5'-phosphate. Xanthosine 5'-phosphate + Diphosphate <=> Xanthine + 5-Phospho-alpha-D-ribose 1-diphosphate (R02142, EC 2.4.2.8). Catalysed by hypoxanthine phosphoribosyltransferase: CGZ65_01925.
- Xanthosine 5'-phosphate => Xanthosine. Xanthosine 5'-phosphate + H2O <=> Xanthosine + Orthophosphate (R02719, EC 3.1.3.5). Catalysed by 5'/3'-nucleotidase: CGZ65_07710.
- ATP => dATP. ATP + Formate <=> dATP + CO2 + H2O (R11634, EC 1.1.98.6). Catalysed by ribonucleoside-triphosphate reductase (formate): nrdD (CGZ65_08300).
- GTP => dGTP. GTP + Formate <=> dGTP + CO2 + H2O (R11633, EC 1.1.98.6). Catalysed by ribonucleoside-triphosphate reductase (formate): nrdD.
- UTP => UMP. UTP + H2O <=> UMP + Diphosphate (R00662, EC 3.6.1.-). Catalysed by nucleoside triphosphate pyrophosphatase: CGZ65_03060.
- UTP => dUTP. UTP + Formate <=> dUTP + CO2 + H2O (R11635, EC 1.1.98.6). Catalysed by ribonucleoside-triphosphate reductase (formate): nrdD.
- CTP => CMP. CTP + H2O <=> CMP + Diphosphate (R00515, EC 3.6.1.-). Catalysed by nucleoside triphosphate pyrophosphatase: CGZ65_03060.
- CTP => dCTP. CTP + Formate <=> dCTP + CO2 + H2O (R11636, EC 1.1.98.6). Catalysed by ribonucleoside-triphosphate reductase (formate): nrdD.
- XTP => Xanthosine 5'-phosphate. XTP + H2O <=> Xanthosine 5'-phosphate + Diphosphate (R02720, EC 3.6.1.66). Catalysed by XTP/dITP diphosphohydrolase: rdgB (CGZ65_08330).
- dIDP <=> dITP. ATP + dIDP <=> ADP + dITP (R03530, EC 2.7.4.6). Catalysed by nucleoside-diphosphate kinase: CGZ65_04890.
- dITP => 2'-Deoxyinosine 5'-phosphate. dITP + H2O <=> 2'-Deoxyinosine 5'-phosphate + Diphosphate (R03531, EC 3.6.1.66). Catalysed by XTP/dITP diphosphohydrolase: rdgB.
- 2'-Deoxyinosine 5'-phosphate => Deoxyinosine. 2'-Deoxyinosine 5'-phosphate + H2O <=> Deoxyinosine + Orthophosphate (R12958, EC 3.1.3.5). Catalysed by 5'/3'-nucleotidase: CGZ65_07710.
- IDP <=> ITP. ATP + IDP <=> ADP + ITP (R00722, EC 2.7.4.6). Catalysed by nucleoside-diphosphate kinase: CGZ65_04890.
- dAMP <=> dADP. ATP + dAMP <=> ADP + dADP (R01547, EC 2.7.4.3). Catalysed by adenylate kinase: CGZ65_03320.
- dAMP => Deoxyadenosine. dAMP + H2O <=> Deoxyadenosine + Orthophosphate (R02088, EC 3.1.3.5). Catalysed by 5'/3'-nucleotidase: CGZ65_07710.

This pathway is Nucleotide metabolism - Neisseria weixii.
KEGG pathway nwx01232
Class: Pathway map

Modules complete in this genome:
- Guanine ribonucleotide biosynthesis, IMP => GDP,GTP (M00050)
- Pyrimidine ribonucleotide biosynthesis, UMP => UDP/UTP,CDP/CTP (M00052)
- Deoxyribonucleotide biosynthesis, ADP/GDP/CDP/UDP => dATP/dGTP/dCTP/dUTP (M00053)
- Pyrimidine deoxyribonucleotide biosynthesis, UDP => dTTP (M00938)
